new_model_v2 (LewisLabUCSD/celegans_reconciliation): O-glycan synthesis
Organism: an organism or community that the file does not name
5 reactions and 8 genes.

1. polypeptide N-acetylgalactosaminyltransferase (2_4_1_41_RXN_c), EC 2.4.1.41
   UDP-N-acetyl-D-galactosamine + polypeptide -> H+ + UDP + tn_antigen  (cytosol)
   Genes: (Y75B8A.9) or (Y45F10D.3) or (ZK688.8) or (Y46H3A.6) or (Y39E4B.12) or (Y116F11B.12)
   Note: proteins: Y75B8A.9, MONOMER909-1826, ZK688.8, Y46H3A.6, Y39E4B.12, Y116F11B.12

2. RXN909_316_c, EC 2.4.1.102
   UDP-N-acetyl-D-glucosamine + tn_antigen -> UDP + Core 6  (cytosol)
   Genes: T15D6.2
   Note: proteins: T15D6.2

3. RXN909_314_c, EC 2.4.1.122
   UDPgalactose + tn_antigen -> UDP + T antigen  (cytosol)
   Genes: C38H2.2
   Note: proteins: C38H2.2

4. RXN909_315_c, EC 2.4.1.102
   UDP-N-acetyl-D-glucosamine + T antigen -> UDP + Core 2  (cytosol)
   Genes: T15D6.2
   Note: proteins: T15D6.2

5. polypeptide N-acetylgalactosaminyltransferase (2_4_1_41_RXN_m), EC 2.4.1.41
   UDP-N-acetyl-D-galactosamine + polypeptide -> H+ + tn_antigen + UDP  (mitochondrion)
   Genes: Y46H3A.6
   Note: proteins: Y46H3A.6